Pseudomonas_A_stutzeri_MAG_01_testmultiplegenomes (TheMEMOLab/SalmonMicrobialGenomeAtlas_SMGA): Ascorbate and aldarate metabolism
Organism: an organism or community that the file does not name
4 reactions and 4 genes.

- D-Galactarate => 5-Dehydro-4-deoxy-D-glucarate + H2O in the cytosol. galactarate dehydratase (EC 4.2.1.42), encoded by Pseudomonas_A_stutzeri_MAG_01__testmultiplegenomes.RAST.CDS.506.
- 5-Dehydro-4-deoxy-D-glucarate + H+ => 2,5-Dioxopentanoate + CO2 + H2O in the cytosol. 5-Dehydro-4-deoxy-D-glucarate hydro-lyase (decarboxylating), irreversible, encoded by Pseudomonas_A_stutzeri_MAG_01__testmultiplegenomes.RAST.CDS.509.
- D-glucarate(2-) => 5-Dehydro-4-deoxy-D-glucarate + H2O in the cytosol. glucarate dehydratase (EC 4.2.1.40), encoded by Pseudomonas_A_stutzeri_MAG_01__testmultiplegenomes.RAST.CDS.511 or Pseudomonas_A_stutzeri_MAG_01__testmultiplegenomes.RAST.CDS.507.
- D-glucarate(2-) => 2-Dehydro-3-deoxy-D-glucarate + H2O in the cytosol. D-glucarate hydro-lyase, encoded by Pseudomonas_A_stutzeri_MAG_01__testmultiplegenomes.RAST.CDS.507 or Pseudomonas_A_stutzeri_MAG_01__testmultiplegenomes.RAST.CDS.511.